A KEGG organism pathway
Organism: Erwinia billingiae (Prokaryotes > Bacteria > Enterobacteria > Erwinia) (part 7 of 9)
Genes are placed on KEGG's reference pathway by orthology. The organism may not use every step.

Further reactions
- Xanthine <=> Xanthosine 5'-phosphate. Xanthosine 5'-phosphate + Diphosphate <=> Xanthine + 5-Phospho-alpha-D-ribose 1-diphosphate (R02142, EC 2.4.2.22, 2.4.2.8). Catalysed by hypoxanthine phosphoribosyltransferase: hpt; xanthine phosphoribosyltransferase: gpt.
- Xanthosine 5'-phosphate <=> Xanthosine. Xanthosine 5'-phosphate + H2O <=> Xanthosine + Orthophosphate (R02719, EC 3.1.3.5). Catalysed by 5'-nucleotidase: nagD; 5'/3'-nucleotidase: surE; 5'-nucleotidase / UDP-sugar diphosphatase: ushA.
- Xanthosine <=> Xanthine. Xanthosine + Orthophosphate <=> Xanthine + alpha-D-Ribose 1-phosphate (R02297, EC 2.4.2.1). Catalysed by purine-nucleoside phosphorylase: deoD; purine/pyrimidine-nucleoside phosphorylase: EbC_09540.
- dGTP <=> dGMP. dGTP + H2O <=> dGMP + Diphosphate (R01855, EC 3.6.1.-). Catalysed by XTP/dITP diphosphohydrolase: EbC_36740.
- dGTP <=> Deoxyguanosine. dGTP + H2O <=> Deoxyguanosine + Triphosphate (R01856, EC 3.1.5.1). Catalysed by dGTPase: dgt (EbC_08030).
- Deoxyguanosine <=> dGMP. dGMP + H2O <=> Deoxyguanosine + Orthophosphate (R01968, EC 3.1.3.5, 3.1.3.89). Catalysed by 5'-nucleotidase: nagD; 5'/3'-nucleotidase: surE; 5'-deoxynucleotidase: EbC_30820; 5'-nucleotidase / UDP-sugar diphosphatase: ushA.
- Deoxyguanosine <=> Guanine. Deoxyguanosine + Orthophosphate <=> Guanine + 2-Deoxy-D-ribose 1-phosphate (R01969, EC 2.4.2.1). Catalysed by purine-nucleoside phosphorylase: deoD.
- GTP <=> dGTP. GTP + Formate <=> dGTP + CO2 + H2O (R11633, EC 1.1.98.6). Catalysed by ribonucleoside-triphosphate reductase (formate): nrdD (EbC_39860).
- Dihydrofolate <=> Folate. Dihydrofolate + NAD+ <=> Folate + NADH + H+ (R02235, EC 1.5.1.3). Catalysed by dihydrofolate reductase: folA.
- Folate <=> Tetrahydrofolate. Tetrahydrofolate + 2 NAD+ <=> Folate + 2 NADH + 2 H+ (R00937, EC 1.5.1.3). Catalysed by dihydrofolate reductase: folA.
- Tetrahydrofolate <=> 10-Formyltetrahydrofolate. 10-Formyltetrahydrofolate + H2O <=> Formate + Tetrahydrofolate (R00944, EC 3.5.1.10). Catalysed by formyltetrahydrofolate deformylase: purU (EbC_24100).
- Folinic acid <=> 5,10-Methenyltetrahydrofolate. ATP + Folinic acid + H+ <=> ADP + Orthophosphate + 5,10-Methenyltetrahydrofolate (R02301, EC 6.3.3.2). Catalysed by 5-formyltetrahydrofolate cyclo-ligase: EbC_36480.
- Tetrahydrofolate <=> 10-Formyltetrahydrofolate. L-Methionyl-tRNA + 10-Formyltetrahydrofolate <=> Tetrahydrofolate + N-Formylmethionyl-tRNA (R03940, EC 2.1.2.9). Catalysed by methionyl-tRNA formyltransferase: fmt (EbC_40980).
- Tetrahydrofolate <=> 5,10-Methenyltetrahydrofolate. 5'-Phosphoribosylglycinamide + 5,10-Methenyltetrahydrofolate + H2O <=> 5'-Phosphoribosyl-N-formylglycinamide + Tetrahydrofolate (R04326, EC 2.1.2.2). Catalysed by phosphoribosylglycinamide formyltransferase 1: purN.
- Folate <=> Tetrahydrofolate. Tetrahydrofolate + 2 NADP+ <=> Folate + 2 NADPH + 2 H+ (R00940, EC 1.5.1.3). Catalysed by dihydrofolate reductase: folA.
- Dihydrofolate <=> Folate. Dihydrofolate + NADP+ <=> Folate + NADPH + H+ (R02236, EC 1.5.1.3). Catalysed by dihydrofolate reductase: folA.
- Thiosulfate <=> Sulfite. Thiosulfate + Cyanide ion <=> Sulfite + Thiocyanate (R01931, EC 2.8.1.1). Catalysed by thiosulfate/3-mercaptopyruvate sulfurtransferase: sseA; thiosulfate sulfurtransferase: glpE (EbC_42170).
- P1,P4-Bis(5'-adenosyl)tetraphosphate <=> ADP. P1,P4-Bis(5'-adenosyl)tetraphosphate + H2O <=> 2 ADP (R00125, EC 3.6.1.41). Catalysed by bis(5'-nucleosyl)-tetraphosphatase (symmetrical): apaH (EbC_06890).
- AMP <=> Adenine. AMP + H2O <=> Adenine + D-Ribose 5-phosphate (R00182, EC 3.2.2.4). Catalysed by AMP nucleosidase: amn (EbC_28650); pyrimidine/purine-5'-nucleotide nucleosidase: EbC_35630.
- Adenosine <=> Adenine. Adenosine + Orthophosphate <=> Adenine + alpha-D-Ribose 1-phosphate (R01561, EC 2.4.2.1). Catalysed by purine-nucleoside phosphorylase: deoD; purine-nucleoside/S-methyl-5'-thioadenosine phosphorylase / adenosine deaminase: EbC_05250, EbC_34590; purine/pyrimidine-nucleoside phosphorylase: EbC_09540.
- AMP <=> Adenine. AMP + Diphosphate <=> Adenine + 5-Phospho-alpha-D-ribose 1-diphosphate (R00190, EC 2.4.2.7). Catalysed by adenine phosphoribosyltransferase: apt (EbC_10430).
- ATP <=> AMP. ATP + H2O <=> AMP + Diphosphate (R00087, EC 3.6.1.9). Catalysed by nucleoside triphosphate diphosphatase: mazG.
- ATP <=> 3',5'-Cyclic AMP. ATP <=> 3',5'-Cyclic AMP + Diphosphate (R00089, EC 4.6.1.1). Catalysed by adenylate cyclase, class 1: cyaA.
- 3',5'-Cyclic AMP <=> AMP. 3',5'-Cyclic AMP + H2O <=> AMP (R00191, EC 3.1.4.53). Catalysed by 3',5'-cyclic-AMP phosphodiesterase: icc (EbC_33430), icc (EbC_38560).
- dATP <=> dADP. dATP + Pyruvate <=> dADP + Phosphoenolpyruvate (R01138, EC 2.7.1.40). Catalysed by pyruvate kinase: EbC_19090, pykA.
- dADP <=> dAMP. ATP + dAMP <=> ADP + dADP (R01547, EC 2.7.4.3). Catalysed by adenylate kinase: adk.
- dAMP <=> Deoxyadenosine. dAMP + H2O <=> Deoxyadenosine + Orthophosphate (R02088, EC 3.1.3.5, 3.1.3.89). Catalysed by 5'-nucleotidase: nagD; 5'/3'-nucleotidase: surE; 5'-deoxynucleotidase: EbC_30820; 5'-nucleotidase / UDP-sugar diphosphatase: ushA.
- Deoxyadenosine <=> Deoxyinosine. Deoxyadenosine + H2O <=> Deoxyinosine + Ammonia (R02556, EC 3.5.4.4). Catalysed by adenosine deaminase: add.
- Deoxyadenosine <=> Adenine. Deoxyadenosine + Orthophosphate <=> Adenine + 2-Deoxy-D-ribose 1-phosphate (R02557, EC 2.4.2.1). Catalysed by purine-nucleoside phosphorylase: deoD.
- ATP <=> dATP. ATP + Formate <=> dATP + CO2 + H2O (R11634, EC 1.1.98.6). Catalysed by ribonucleoside-triphosphate reductase (formate): nrdD.
- Methanesulfonic acid <=> Sulfite. Methanesulfonic acid + Reduced FMN + Oxygen <=> FMN + Sulfite + H2O + Formaldehyde (R10206, EC 1.14.14.34, 1.14.14.5). Catalysed by FMN reductase: ycbP (EbC_15290); alkanesulfonate monooxygenase: ssuD (EbC_15270), EbC_20700, EbC_32590, EbC_37540.
- L-Methionine <=> Methanethiol. L-Methionine + H2O <=> Methanethiol + Ammonia + 2-Oxobutanoate (R00654, EC 4.4.1.11). Catalysed by methionine-gamma-lyase: mdeA (EbC_07760).
- L-Methionine <=> L-Methionine S-oxide. L-Methionine + Thioredoxin disulfide + H2O <=> L-Methionine S-oxide + Thioredoxin (R02025, EC 1.8.4.14). Catalysed by L-methionine (R)-S-oxide reductase: EbC_24730.
- Cob(I)yrinate a,c diamide <=> Adenosyl cobyrinate a,c diamide. Cob(I)yrinate a,c diamide + ATP <=> Adenosyl cobyrinate a,c diamide + Triphosphate (R05220, EC 2.5.1.17). Catalysed by cob(I)alamin adenosyltransferase: EbC_23720.
- 1-(5'-Phosphoribosyl)-5-amino-4-imidazolecarboxamide <=> 5-Amino-4-imidazolecarboxyamide. 1-(5'-Phosphoribosyl)-5-amino-4-imidazolecarboxamide + Diphosphate <=> 5-Amino-4-imidazolecarboxyamide + 5-Phospho-alpha-D-ribose 1-diphosphate (R04378, EC 2.4.2.7). Catalysed by adenine phosphoribosyltransferase: apt.
- IMP <=> Inosine. ATP + Inosine <=> ADP + IMP (R01131, EC 2.7.1.73). Catalysed by inosine kinase: gsk.
- Hypoxanthine <=> Adenine. Adenine + H2O <=> Hypoxanthine + Ammonia (R01244, EC 3.5.4.2). Catalysed by adenine deaminase: ade (EbC_19590).
- Hypoxanthine <=> Deoxyinosine. Deoxyinosine + Orthophosphate <=> Hypoxanthine + 2-Deoxy-D-ribose 1-phosphate (R02748, EC 2.4.2.1). Catalysed by purine-nucleoside phosphorylase: deoD.
- IMP <=> Hypoxanthine. IMP + Diphosphate <=> Hypoxanthine + 5-Phospho-alpha-D-ribose 1-diphosphate (R01132, EC 2.4.2.8). Catalysed by hypoxanthine phosphoribosyltransferase: hpt.
- IMP <=> GMP. IMP + Ammonia + NADP+ <=> GMP + NADPH + H+ (R01134, EC 1.7.1.7). Catalysed by GMP reductase: guaC (EbC_07350).
- Dimethylallyl diphosphate <=> tRNA containing 6-isopentenyladenosine. Dimethylallyl diphosphate + tRNA adenine <=> Diphosphate + tRNA containing 6-isopentenyladenosine (R01122, EC 2.5.1.75). Catalysed by tRNA dimethylallyltransferase: miaA (EbC_04510).
- 3-Methyl-2-oxobutanoic acid <=> L-Valine. L-Valine + Pyruvate <=> 3-Methyl-2-oxobutanoic acid + L-Alanine (R01215, EC 2.6.1.66). Catalysed by valine--pyruvate aminotransferase: avtA (EbC_45520); alanine-synthesizing transaminase: EbC_30810.
- 2-Oxobutanoate <=> Propanoyl-CoA. 2-Oxobutanoate + CoA <=> Propanoyl-CoA + Formate (R06987, EC 2.3.1.54). Catalysed by formate C-acetyltransferase: pflB.
- alpha-D-Glucose <=> D-Fructose (R00878, EC 5.3.1.5). Catalysed by xylose isomerase: EbC_21600, xylA (EbC_32980).
- D-Fructose <=> D-Fructose 6-phosphate. ATP + D-Fructose <=> ADP + D-Fructose 6-phosphate (R00760, EC 2.7.1.4). Catalysed by fructokinase: yajF (EbC_09560).
- D-Fructose 1-phosphate <=> Glycerone phosphate. D-Fructose 1-phosphate <=> Glycerone phosphate + D-Glyceraldehyde (R02568, EC 4.1.2.13). Catalysed by fructose-bisphosphate aldolase, class II: fba; fructose-bisphosphate aldolase, class I: EbC_29670.
- D-Fructose 1-phosphate <=> D-Fructose 1,6-bisphosphate. ATP + D-Fructose 1-phosphate <=> ADP + D-Fructose 1,6-bisphosphate (R13203, EC 2.7.1.56). Catalysed by 1-phosphofructokinase: fruK (EbC_30010).
- D-Mannose <=> D-Mannose 6-phosphate. Protein N(pi)-phospho-L-histidine + D-Mannose <=> Protein histidine + D-Mannose 6-phosphate (R02630, EC 2.7.1.191). Catalysed by mannose PTS system EIIAB component: manX (EbC_24580); mannose PTS system EIIC component: manY (EbC_24590); mannose PTS system EIID component: manZ (EbC_24600).
- D-Fructose <=> D-Fructose 1-phosphate. Protein N(pi)-phospho-L-histidine + D-Fructose <=> Protein histidine + D-Fructose 1-phosphate (R03232, EC 2.7.1.202). Catalysed by fructose PTS system EIIBC or EIIC component: fruA (EbC_30000).
- alpha-D-Glucose <=> beta-D-Glucose (R01602, EC 5.1.3.3). Catalysed by aldose 1-epimerase: galM.
- beta-D-Glucose <=> beta-D-Glucose 6-phosphate. ATP + beta-D-Glucose <=> ADP + beta-D-Glucose 6-phosphate (R01600, EC 2.7.1.2). Catalysed by glucokinase: glk; glucokinase: EbC_43300.
- alpha-D-Glucose 6-phosphate <=> alpha-D-Glucose. Protein N(pi)-phospho-L-histidine + D-Glucose <=> Protein histidine + alpha-D-Glucose 6-phosphate (R02738, EC 2.7.1.199). Catalysed by sugar PTS system EIIA component: crr (EbC_32760); glucose PTS system EIICB or EIICBA component: EbC_16630; maltose/glucose PTS system EIICB component: malX (EbC_19700), malX (EbC_23460).
- CTP <=> CMP. CTP + H2O <=> CMP + Diphosphate (R00515, EC 3.6.1.9, 3.6.1.-). Catalysed by nucleoside triphosphate diphosphatase: mazG; nucleoside triphosphate pyrophosphatase: maf (EbC_40700).
- CMP <=> Cytosine. CMP + H2O <=> Cytosine + D-Ribose 5-phosphate (R00510, EC 3.2.2.10). Catalysed by pyrimidine/purine-5'-nucleotide nucleosidase: EbC_35630.
- CMP <=> Cytidine. CMP + H2O <=> Cytidine + Orthophosphate (R00511, EC 3.1.3.5, 3.1.3.-). Catalysed by 5'-nucleotidase: nagD; 5'/3'-nucleotidase: surE; pyrimidine 5'-nucleotidase: yjjG (EbC_05750); 5'-nucleotidase / UDP-sugar diphosphatase: ushA.
- Cytidine <=> Uridine. Cytidine + H2O <=> Uridine + Ammonia (R01878, EC 3.5.4.5). Catalysed by cytidine deaminase: cdd (EbC_29770).
- Uracil <=> Cytosine. Cytosine + H2O <=> Uracil + Ammonia (R00974, EC 3.5.4.1). Catalysed by cytosine/creatinine deaminase: EbC_27110, EbC_32850, codA (EbC_41790).
- Cytidine <=> Cytosine. Cytidine + Orthophosphate <=> Cytosine + alpha-D-Ribose 1-phosphate (R02296, EC 2.4.2.2). Catalysed by purine/pyrimidine-nucleoside phosphorylase: EbC_09540.
- CMP <=> Cytidine. ATP + Cytidine <=> ADP + CMP (R00513, EC 2.7.1.48). Catalysed by uridine kinase: udk (EbC_29480).
- CMP <=> Cytidine. UTP + Cytidine <=> UDP + CMP (R00516). Catalysed by uridine kinase: udk.
- CMP <=> Cytidine. GTP + Cytidine <=> GDP + CMP (R00517, EC 2.7.1.48). Catalysed by uridine kinase: udk.
- CMP <=> Cytidine. dATP + Cytidine <=> dADP + CMP (R01548). Catalysed by uridine kinase: udk.
- CMP <=> Cytidine. dGTP + Cytidine <=> dGDP + CMP (R02091). Catalysed by uridine kinase: udk.
- CMP <=> Cytidine. dCTP + Cytidine <=> dCDP + CMP (R02371). Catalysed by uridine kinase: udk.
- CMP <=> Cytidine. dUTP + Cytidine <=> dUDP + CMP (R02372). Catalysed by uridine kinase: udk.
- CDP <=> CMP. ATP + CMP <=> ADP + CDP (R00512, EC 2.7.4.25). Catalysed by CMP/dCMP kinase: cmk (EbC_15020).
- dCTP <=> dUTP. dCTP + H2O <=> dUTP + Ammonia (R02325, EC 3.5.4.13). Catalysed by dCTP deaminase: dcd (EbC_29470).
- dUDP <=> dUMP. ATP + dUMP <=> ADP + dUDP (R02098, EC 2.7.4.9). Catalysed by dTMP kinase: tmk.
- dUTP <=> UTP. UTP + Formate <=> dUTP + CO2 + H2O (R11635, EC 1.1.98.6). Catalysed by ribonucleoside-triphosphate reductase (formate): nrdD.
- CTP <=> dCTP. CTP + Formate <=> dCTP + CO2 + H2O (R11636, EC 1.1.98.6). Catalysed by ribonucleoside-triphosphate reductase (formate): nrdD.
- L-Serine <=> D-Serine (R00589, EC 5.1.1.10). Catalysed by amino-acid racemase: EbC_36150.
- L-Serine <=> Dehydroalanine. L-Serine <=> Dehydroalanine + H2O (R00590, EC 4.3.1.17). Catalysed by L-serine dehydratase: sdaA; L-serine/L-threonine ammonia-lyase: EbC_24820.
- L-Serine <=> 5,10-Methylenetetrahydromethanopterin. L-Serine + 5,6,7,8-Tetrahydromethanopterin <=> 5,10-Methylenetetrahydromethanopterin + Glycine + H2O (R09099, EC 2.1.2.1). Catalysed by glycine hydroxymethyltransferase: glyA.
- D-Glycerate <=> 2-Hydroxy-3-oxopropanoate. D-Glycerate + NAD+ <=> 2-Hydroxy-3-oxopropanoate + NADH + H+ (R01745, EC 1.1.1.60). Catalysed by 2-hydroxy-3-oxopropionate reductase: EbC_35510.
- D-Glycerate <=> 2-Hydroxy-3-oxopropanoate. D-Glycerate + NADP+ <=> 2-Hydroxy-3-oxopropanoate + NADPH + H+ (R01747, EC 1.1.1.60). Catalysed by 2-hydroxy-3-oxopropionate reductase: EbC_35510.
- Chitobiose <=> N-Acetyl-D-glucosamine. Chitobiose + H2O <=> 2 N-Acetyl-D-glucosamine (R00022, EC 3.2.1.52). Catalysed by beta-N-acetylhexosaminidase: nagZ (EbC_16680); hexosaminidase: chb.
- Uroporphyrinogen I <=> Coproporphyrinogen I. Uroporphyrinogen I <=> Coproporphyrinogen I + 4 CO2 (R04972, EC 4.1.1.37). Catalysed by uroporphyrinogen decarboxylase: hemE.
- Heme <=> Heme O. Heme + H2O + trans,trans-Farnesyl diphosphate <=> Heme O + Diphosphate (R07411, EC 2.5.1.141). Catalysed by heme o synthase: cyoE (EbC_09990).
- Hydroxyproline <=> L-1-Pyrroline-3-hydroxy-5-carboxylate. Hydroxyproline + NAD+ <=> L-1-Pyrroline-3-hydroxy-5-carboxylate + NADH + H+ (R03291, EC 1.5.1.2). Catalysed by pyrroline-5-carboxylate reductase: EbC_09480.
- Hydroxyproline <=> L-1-Pyrroline-3-hydroxy-5-carboxylate. Hydroxyproline + NADP+ <=> L-1-Pyrroline-3-hydroxy-5-carboxylate + NADPH + H+ (R03293, EC 1.5.1.2). Catalysed by pyrroline-5-carboxylate reductase: EbC_09480.
- alpha-D-Ribose 1-phosphate <=> D-Ribose 5-phosphate (R01057, EC 5.4.2.2, 5.4.2.7). Catalysed by phosphoglucomutase: pgm; phosphopentomutase: deoB (EbC_06100).
- UMP <=> UTP. UTP + H2O <=> UMP + Diphosphate (R00662, EC 3.6.1.9, 3.6.1.-). Catalysed by nucleoside triphosphate diphosphatase: mazG; nucleoside triphosphate pyrophosphatase: maf; UTP pyrophosphatase: ygjP (EbC_05230).
- UMP <=> Uridine. UMP + H2O <=> Uridine + Orthophosphate (R00963, EC 3.1.3.5, 3.1.3.-). Catalysed by 5'-nucleotidase: nagD; 5'/3'-nucleotidase: surE; pyrimidine 5'-nucleotidase: yjjG; 5'-nucleotidase / UDP-sugar diphosphatase: ushA.
- UMP <=> Uracil. UMP + Diphosphate <=> Uracil + 5-Phospho-alpha-D-ribose 1-diphosphate (R00966, EC 2.4.2.9). Catalysed by uracil phosphoribosyltransferase: upp (EbC_33530).
- UMP <=> Uridine. UTP + Uridine <=> UDP + UMP (R00967). Catalysed by uridine kinase: udk.
- UMP <=> Uridine. GTP + Uridine <=> GDP + UMP (R00968, EC 2.7.1.48). Catalysed by uridine kinase: udk.
- UMP <=> Uridine. ITP + Uridine <=> IDP + UMP (R00970). Catalysed by uridine kinase: udk.
- UMP <=> Uridine. dGTP + Uridine <=> dGDP + UMP (R01880). Catalysed by uridine kinase: udk.
- UMP <=> Uridine. dTTP + Uridine <=> dTDP + UMP (R02097). Catalysed by uridine kinase: udk.
- UMP <=> Uridine. dCTP + Uridine <=> dCDP + UMP (R02327). Catalysed by uridine kinase: udk.
- UMP <=> Uridine. dUTP + Uridine <=> dUDP + UMP (R02332). Catalysed by uridine kinase: udk.
- UMP <=> Uracil. UMP + H2O <=> Uracil + D-Ribose 5-phosphate (R12955, EC 3.2.2.10). Catalysed by pyrimidine/purine-5'-nucleotide nucleosidase: EbC_35630.
- Riboflavin <=> FMN. FMN + H2O <=> Riboflavin + Orthophosphate (R00548, EC 3.1.3.102, 3.1.3.2). Catalysed by 4-phytase / acid phosphatase: appa (EbC_09720); FMN hydrolase / 5-amino-6-(5-phospho-D-ribitylamino)uracil phosphatase: EbC_02150.
- Thiamin diphosphate <=> Thiamin monophosphate. Thiamin diphosphate + H2O <=> Thiamin monophosphate + Orthophosphate (R00615, EC 3.6.1.-). Catalysed by ribosome biogenesis GTPase / thiamine phosphate phosphatase: engC.
- Thiamin diphosphate <=> Thiamin triphosphate. Thiamin diphosphate + ADP <=> Thiamin triphosphate + AMP (R11319, EC 2.7.4.3). Catalysed by adenylate kinase: adk.
- Inositol 1-phosphate <=> myo-Inositol. Inositol 1-phosphate + H2O <=> myo-Inositol + Orthophosphate (R01185, EC 3.1.3.25). Catalysed by myo-inositol-1(or 4)-monophosphatase: EbC_21970, suhB.
- myo-Inositol <=> 2,4,6/3,5-Pentahydroxycyclohexanone. myo-Inositol + NAD+ <=> 2,4,6/3,5-Pentahydroxycyclohexanone + NADH + H+ (R01183, EC 1.1.1.18). Catalysed by myo-inositol 2-dehydrogenase / D-chiro-inositol 1-dehydrogenase: EbC_21670, iolG (EbC_42640), EbC_42810.
- 2,4,6/3,5-Pentahydroxycyclohexanone <=> 3D-3,5/4-Trihydroxycyclohexane-1,2-dione. 2,4,6/3,5-Pentahydroxycyclohexanone <=> 3D-3,5/4-Trihydroxycyclohexane-1,2-dione + H2O (R02782, EC 4.2.1.44). Catalysed by inosose dehydratase: EbC_21700, EbC_22630, iolE (EbC_42620).
- 3D-3,5/4-Trihydroxycyclohexane-1,2-dione <=> 5-Deoxy-D-glucuronate. 3D-3,5/4-Trihydroxycyclohexane-1,2-dione + H2O <=> 5-Deoxy-D-glucuronate (R08603, EC 3.7.1.22). Catalysed by 3D-(3,5/4)-trihydroxycyclohexane-1,2-dione acylhydrolase (decyclizing): iolD (EbC_42650).
- 5-Deoxy-D-glucuronate <=> 2-Deoxy-5-keto-D-gluconic acid (R08503, EC 5.3.1.30). Catalysed by 5-deoxy-glucuronate isomerase: iolB (EbC_42680).
- Menaquinone <=> Menaquinol. Menaquinone + H+ + NADH <=> Menaquinol + NAD+ (R02964, EC 1.6.5.2). Catalysed by NAD(P)H dehydrogenase (quinone): wrbA (EbC_15580); NAD(P)H dehydrogenase (quinone): EbC_03980.
- 4-Hydroxybenzoate <=> 3,4-Dihydroxybenzoate. 4-Hydroxybenzoate + Oxygen + NADPH + H+ <=> 3,4-Dihydroxybenzoate + NADP+ + H2O (R01298, EC 1.14.13.2). Catalysed by p-hydroxybenzoate 3-monooxygenase: EbC_pEb17201630.
- 2-Polyprenyl-6-methoxyphenol <=> 2-Polyprenyl-6-methoxy-1,4-benzoquinone. 2-Polyprenyl-6-methoxyphenol + Oxygen <=> 2-Polyprenyl-6-methoxy-1,4-benzoquinone + H2O (R08773, EC 1.14.13.-). Catalysed by 2-octaprenyl-6-methoxyphenol hydroxylase: visB.
- 2-Polyprenyl-6-methoxy-1,4-benzoquinone <=> 2-Polyprenyl-3-methyl-6-methoxy-1,4-benzoquinone. 2-Polyprenyl-6-methoxy-1,4-benzoquinone + S-Adenosyl-L-methionine <=> 2-Polyprenyl-3-methyl-6-methoxy-1,4-benzoquinone + S-Adenosyl-L-homocysteine (R08774). Catalysed by demethylmenaquinone methyltransferase / 2-methoxy-6-polyprenyl-1,4-benzoquinol methylase: ubiE.
- 2-Polyprenyl-3-methyl-6-methoxy-1,4-benzoquinone <=> 2-Polyprenyl-3-methyl-5-hydroxy-6-methoxy-1,4-benzoquinone. 2-Polyprenyl-3-methyl-6-methoxy-1,4-benzoquinone + Reduced acceptor + Oxygen <=> 2-Polyprenyl-3-methyl-5-hydroxy-6-methoxy-1,4-benzoquinone + Acceptor + H2O (R08775, EC 1.14.13.-). Catalysed by 3-demethoxyubiquinol 3-hydroxylase: ubiF.
- Links Ubiquinol and Ubiquinone. 2 Ubiquinol + Oxygen + 4 H+ <=> 2 Ubiquinone + 2 H2O + 4 H+ (R11325, EC 7.1.1.7). Catalysed by cytochrome bd ubiquinol oxidase subunit I: cioA (EbC_12250), cydA (EbC_13030); cytochrome bd ubiquinol oxidase subunit II: cioB (EbC_12240), cydB (EbC_13040).
- Links Ubiquinol and Ubiquinone. 2 Ubiquinol + Oxygen + 8 H+ <=> 2 Ubiquinone + 2 H2O + 8 H+ (R11335, EC 7.1.1.3). Catalysed by cytochrome o ubiquinol oxidase subunit II: cyoA (EbC_10030); cytochrome o ubiquinol oxidase subunit I: cyoB (EbC_10020).
- L-Homocysteine <=> L-Methionine. S-Methyl-L-methionine + L-Homocysteine <=> 2 L-Methionine (R11063, EC 2.1.1.10). Catalysed by homocysteine S-methyltransferase: mmuM (EbC_34360).
- meso-2,6-Diaminoheptanedioate <=> UDP-N-acetylmuramoyl-L-alanyl-gamma-D-glutamyl-meso-2,6-diaminopimelate. ATP + UDP-N-acetylmuramoyl-L-alanyl-D-glutamate + meso-2,6-Diaminoheptanedioate <=> ADP + Orthophosphate + UDP-N-acetylmuramoyl-L-alanyl-gamma-D-glutamyl-meso-2,6-diaminopimelate (R02788, EC 6.3.2.13). Catalysed by UDP-N-acetylmuramoyl-L-alanyl-D-glutamate--2,6-diaminopimelate ligase: murE (EbC_07150).
- UDP-N-acetylmuramoyl-L-alanyl-gamma-D-glutamyl-meso-2,6-diaminopimelate <=> UDP-N-acetylmuramoyl-L-alanyl-D-glutamyl-6-carboxy-L-lysyl-D-alanyl-D-alanine. ATP + UDP-N-acetylmuramoyl-L-alanyl-gamma-D-glutamyl-meso-2,6-diaminopimelate + D-Alanyl-D-alanine <=> ADP + Orthophosphate + UDP-N-acetylmuramoyl-L-alanyl-D-glutamyl-6-carboxy-L-lysyl-D-alanyl-D-alanine (R04617, EC 6.3.2.10). Catalysed by UDP-N-acetylmuramoyl-tripeptide--D-alanyl-D-alanine ligase: mra (EbC_07160).
- UDP-N-acetylmuramoyl-L-alanyl-D-glutamyl-6-carboxy-L-lysyl-D-alanyl-D-alanine <=> Undecaprenyl-diphospho-N-acetylmuramoyl-L-alanyl-D-glutamyl-meso-2,6-diaminopimeloyl-D-alanyl-D-alanine. UDP-N-acetylmuramoyl-L-alanyl-D-glutamyl-6-carboxy-L-lysyl-D-alanyl-D-alanine + di-trans,poly-cis-Undecaprenyl phosphate <=> UMP + Undecaprenyl-diphospho-N-acetylmuramoyl-L-alanyl-D-glutamyl-meso-2,6-diaminopimeloyl-D-alanyl-D-alanine (R05630, EC 2.7.8.13). Catalysed by phospho-N-acetylmuramoyl-pentapeptide-transferase: mraY (EbC_07170).
- Undecaprenyl-diphospho-N-acetylmuramoyl-L-alanyl-D-glutamyl-meso-2,6-diaminopimeloyl-D-alanyl-D-alanine <=> Undecaprenyl-diphospho-N-acetylmuramoyl-(N-acetylglucosamine)-L-alanyl-D-glutamyl-meso-2,6-diaminopimeloyl-D-alanyl-D-alanine. Undecaprenyl-diphospho-N-acetylmuramoyl-L-alanyl-D-glutamyl-meso-2,6-diaminopimeloyl-D-alanyl-D-alanine + UDP-N-acetyl-alpha-D-glucosamine <=> Undecaprenyl-diphospho-N-acetylmuramoyl-(N-acetylglucosamine)-L-alanyl-D-glutamyl-meso-2,6-diaminopimeloyl-D-alanyl-D-alanine + UDP (R05032, EC 2.4.1.227). Catalysed by UDP-N-acetylglucosamine--N-acetylmuramyl-(pentapeptide) pyrophosphoryl-undecaprenol N-acetylglucosamine transferase: murG (EbC_07200).
- UDP-glucose <=> D-Glucose 1-phosphate. UDP-glucose + H2O <=> UMP + D-Glucose 1-phosphate (R00287, EC 3.6.1.9). Catalysed by nucleoside triphosphate diphosphatase: mazG.
- Sucrose <=> D-Glucose + D-Fructose. Sucrose + H2O <=> D-Fructose + D-Glucose (R00801, EC 3.2.1.20). Catalysed by alpha-glucosidase: EbC_45810.
- alpha,alpha-Trehalose <=> D-Glucose. alpha,alpha-Trehalose + H2O <=> 2 D-Glucose (R00010, EC 3.2.1.28). Catalysed by alpha,alpha-trehalase: treF (EbC_03830), treA (EbC_17190).
- UDP-glucose <=> alpha,alpha'-Trehalose 6-phosphate. UDP-glucose + alpha-D-Glucose 6-phosphate <=> UDP + alpha,alpha'-Trehalose 6-phosphate (R02737, EC 2.4.1.15). Catalysed by trehalose 6-phosphate synthase: otsA (EbC_25430).
- alpha,alpha'-Trehalose 6-phosphate <=> D-Glucose. H2O + alpha,alpha'-Trehalose 6-phosphate <=> D-Glucose + D-Glucose 6-phosphate (R00837, EC 3.2.1.93). Catalysed by trehalose-6-phosphate hydrolase: EbC_39790.
- alpha,alpha'-Trehalose 6-phosphate <=> alpha,alpha-Trehalose. alpha,alpha'-Trehalose 6-phosphate + H2O <=> alpha,alpha-Trehalose + Orthophosphate (R02778, EC 3.1.3.12). Catalysed by trehalose 6-phosphate phosphatase: otsB (EbC_25440).
- UDP-glucose <=> Cellulose. UDP-glucose + Cellulose <=> UDP + Cellulose (R02889, EC 2.4.1.12). Catalysed by cellulose synthase (UDP-forming): bcsA (EbC_43920), bscA (EbC_44020).
- Cellobiose <=> D-Glucose. Cellobiose + H2O <=> 2 D-Glucose (R00306, EC 3.2.1.21). Catalysed by beta-glucosidase: bglX, EbC_38390.
- Cellodextrin <=> Cellobiose. Cellodextrin + (n-2) H2O <=> (n-2) D-Glucose + Cellobiose (R02887, EC 3.2.1.21). Catalysed by beta-glucosidase: bglX, EbC_38390.
- beta-D-Glucoside <=> D-Glucose. beta-D-Glucoside + H2O <=> D-Glucose + ROH (R03527, EC 3.2.1.21). Catalysed by beta-glucosidase: bglX, EbC_38390.
- D-Glucuronolactone <=> D-Glucarate. D-Glucuronolactone + NAD+ + 2 H2O <=> D-Glucarate + NADH + H+ (R02957, EC 1.2.1.3). Catalysed by aldehyde dehydrogenase (NAD+): EbC_28360.
- D-Glucarate <=> 5-Dehydro-4-deoxy-D-glucarate. D-Glucarate <=> 5-Dehydro-4-deoxy-D-glucarate + H2O (R02752, EC 4.2.1.40). Catalysed by glucarate dehydratase: ygcX (EbC_35530).
- 5-Dehydro-4-deoxy-D-glucarate <=> 2-Hydroxy-3-oxopropanoate. 5-Dehydro-4-deoxy-D-glucarate <=> Pyruvate + 2-Hydroxy-3-oxopropanoate (R02754, EC 4.1.2.20). Catalysed by 2-dehydro-3-deoxyglucarate aldolase: garL.
- D-Glucarate <=> 2-Dehydro-3-deoxy-D-glucarate. D-Glucarate <=> 2-Dehydro-3-deoxy-D-glucarate + H2O (R08056, EC 4.2.1.40). Catalysed by glucarate dehydratase: ygcX.
- L-Gulonate <=> D-Fructuronate. L-Gulonate + NAD+ <=> D-Fructuronate + NADH + H+ (R10848, EC 1.1.1.380). Catalysed by L-gulonate 5-dehydrogenase: EbC_29610.
- 3-Dehydro-L-gulonate <=> 3-Dehydro-L-gulonate 6-phosphate. 3-Dehydro-L-gulonate + ATP <=> 3-Dehydro-L-gulonate 6-phosphate + ADP (R07127, EC 2.7.1.53). Catalysed by L-xylulokinase: EbC_38920.
- L-Xylulose <=> L-Xylulose 5-phosphate. ATP + L-Xylulose <=> ADP + L-Xylulose 5-phosphate (R01901, EC 2.7.1.53). Catalysed by L-xylulokinase: EbC_38920.
- L-Xylulose <=> L-Xylulose 1-phosphate. ATP + L-Xylulose <=> ADP + L-Xylulose 1-phosphate (R01902, EC 2.7.1.5). Catalysed by rhamnulokinase: rhaB (EbC_20350).
- L-Xylulose 1-phosphate <=> Glycolaldehyde. L-Xylulose 1-phosphate <=> Glycerone phosphate + Glycolaldehyde (R01785, EC 4.1.2.19). Catalysed by rhamnulose-1-phosphate aldolase: rhaD (EbC_20370).
- L-Arabinose <=> L-Ribulose (R01761, EC 5.3.1.4). Catalysed by L-arabinose isomerase: araA (EbC_19610).
- O-Succinyl-L-homoserine <=> 2-Oxobutanoate. O-Succinyl-L-homoserine + H2O <=> 2-Oxobutanoate + Succinate + Ammonia (R00999, EC 2.5.1.48). Catalysed by cystathionine gamma-synthase: metB, EbC_34860.
- O-Succinyl-L-homoserine <=> L-Homocysteine. O-Succinyl-L-homoserine + Hydrogen sulfide <=> L-Homocysteine + Succinate (R01288, EC 2.5.1.48). Catalysed by cystathionine gamma-synthase: metB, EbC_34860.
- Indolepyruvate <=> Indole-3-acetaldehyde. Indolepyruvate <=> Indole-3-acetaldehyde + CO2 (R01974, EC 4.1.1.74). Catalysed by indolepyruvate decarboxylase: ipdC (EbC_32520).
- Indole-3-acetaldehyde <=> Indole-3-acetate. Indole-3-acetaldehyde + NAD+ + H2O <=> Indole-3-acetate + NADH + H+ (R02678, EC 1.2.1.3). Catalysed by aldehyde dehydrogenase (NAD+): EbC_28360.
- 3-Indoleacetonitrile <=> Indole-3-acetate. 3-Indoleacetonitrile + 2 H2O <=> Indole-3-acetate + Ammonia (R03093, EC 3.5.5.1). Catalysed by nitrilase: EbC_pEb17201250.
- 3-Hydroxyanthranilate <=> Cinnavalininate. 2 3-Hydroxyanthranilate + 4 Oxygen <=> Cinnavalininate + 2 Superoxide + 2 Hydrogen peroxide + 2 H+ (R02670, EC 1.11.1.6). Catalysed by catalase: katE (EbC_18710), EbC_22180, katE (EbC_30470).
- Nicotinate D-ribonucleotide <=> Nicotinate. Nicotinate D-ribonucleotide + Diphosphate + ADP + Orthophosphate <=> Nicotinate + 5-Phospho-alpha-D-ribose 1-diphosphate + ATP + H2O + H+ (R01724, EC 6.3.4.21). Catalysed by nicotinate phosphoribosyltransferase: pncB (EbC_15230).
- Nicotinate <=> Nicotinamide. Nicotinamide + H2O <=> Nicotinate + Ammonia (R01268, EC 3.5.1.19). Catalysed by nicotinamidase/pyrazinamidase: pncA (EbC_24180).
- Nicotinate D-ribonucleotide <=> Deamino-NAD+. Deamino-NAD+ + H2O <=> AMP + Nicotinate D-ribonucleotide (R03004, EC 3.6.1.22, 3.6.1.9). Catalysed by NAD+ diphosphatase: nudC (EbC_02690); nucleoside triphosphate diphosphatase: mazG.
- Nicotinate D-ribonucleotide <=> Nicotinate D-ribonucleoside. Nicotinate D-ribonucleotide + H2O <=> Nicotinate D-ribonucleoside + Orthophosphate (R03346, EC 3.1.3.5). Catalysed by 5'-nucleotidase: nagD; 5'/3'-nucleotidase: surE; 5'-nucleotidase / UDP-sugar diphosphatase: ushA.
- Nicotinate D-ribonucleoside <=> Nicotinate. Nicotinate D-ribonucleoside + Orthophosphate <=> Nicotinate + alpha-D-Ribose 1-phosphate + H+ (R02295, EC 2.4.2.1). Catalysed by purine-nucleoside phosphorylase: deoD.
- NAD+ <=> NADP+. ATP + NAD+ <=> ADP + NADP+ (R00104, EC 2.7.1.23). Catalysed by NAD+ kinase: ppnK (EbC_34260).
- NAD+ <=> NADP+. NADPH + NAD+ <=> NADP+ + NADH (R00112, EC 1.6.1.1). Catalysed by NAD(P) transhydrogenase: udhA (EbC_01750).
- NAD+ <=> Nicotinamide. NAD+ + Histone N6-acetyl-L-lysine + H2O <=> Nicotinamide + Histone-L-lysine + O-Acetyl-ADP-ribose + H+ (R10633, EC 2.3.1.286). Catalysed by NAD-dependent protein deacetylase/lipoamidase: npdA (EbC_16780).
- NAD+ <=> Nicotinamide. NAD+ + Protein N6-acetyl-L-lysine + H2O <=> Nicotinamide + Protein lysine + O-Acetyl-ADP-ribose + H+ (R10634, EC 2.3.1.286). Catalysed by NAD-dependent protein deacetylase/lipoamidase: npdA.
- NAD+ <=> NADP+. NADPH + NAD+ + H+ <=> NADP+ + NADH + H+ (R13176, EC 7.1.1.1). Catalysed by proton-translocating NAD(P)+ transhydrogenase subunit alpha: pntA (EbC_20030); proton-translocating NAD(P)+ transhydrogenase subunit beta: pntB (EbC_20040).
- dGDP <=> dGTP. dGTP + Pyruvate <=> dGDP + Phosphoenolpyruvate (R01858, EC 2.7.1.40). Catalysed by pyruvate kinase: EbC_19090, pykA.
- dGDP <=> dGMP. ATP + dGMP <=> ADP + dGDP (R02090, EC 2.7.4.8). Catalysed by guanylate kinase: gmk.
- dCDP <=> dCMP. ATP + dCMP <=> ADP + dCDP (R01665, EC 2.7.4.25). Catalysed by CMP/dCMP kinase: cmk.
- 2-(alpha-D-Mannosyl)-3-phosphoglycerate <=> 2-O-(alpha-D-Mannosyl)-D-glycerate. 2-(alpha-D-Mannosyl)-3-phosphoglycerate + H2O <=> 2-O-(alpha-D-Mannosyl)-D-glycerate + Orthophosphate (R05790, EC 3.1.3.70). Catalysed by mannosyl-3-phosphoglycerate phosphatase: yedP (EbC_26740).
- L-Galactonate <=> D-Tagaturonate. L-Galactonate + NAD+ <=> D-Tagaturonate + NADH + H+ (R12146, EC 1.1.1.414). Catalysed by L-galactonate 5-dehydrogenase: EbC_43440.
- L-Alanine <=> L-Aspartate. L-Aspartate <=> L-Alanine + CO2 (R00397, EC 4.1.1.12). Catalysed by aspartate 4-decarboxylase: asdA.
- L-Alanine <=> D-Alanine (R00401, EC 5.1.1.1). Catalysed by alanine racemase: dadB (EbC_24310).

The pathway described above: Metabolic pathways - Erwinia billingiae
KEGG pathway ebi01100
